Organism: Bos taurus
Category: Metabolic
Propagated by homology from PW039718

Summary
A triglyceride (TG, triacylglycerol, TAG, or triacylglyceride) is an ester derived from glycerol and three fatty acids. Triglycerides are the main constituents of body fat in humans and other animals, as well as vegetable fat. They are also present in the blood to enable the bidirectional transference of adipose fat and blood glucose from the liver, and are a major component of human skin oils (Wikipedia). De novo biosynthesis of triglycerides is also known as the phosphatidic acid pathway, and it is mainly associated with the liver and adipose tissue. All membrane-localized enzymes are coloured dark green in the image. First, dihydroxyacetone phosphate (or glycerone phosphate) from glycolysis is used by the cytosolic enzyme glycerol-3-phosphate dehydrogenase [NAD(+)] to synthesize sn-glycerol 3-phosphate. Second, the mitochondrial outer membrane enzyme glycerol-3-phosphate acyltransferase esterifies an acyl-group to the sn-1 position of sn-glycerol 3-phosphate to form 1-acyl-sn-glycerol 3-phosphate (lysophosphatidic acid or LPA). The next three steps are localized to the endoplasmic reticulum membrane. The enzyme 1-acyl-sn-glycerol-3-phosphate acyltransferase converts LPA into phosphatidic acid (1,2-diacyl-sn-glycerol 3-phosphate) by esterifying an acyl-group to the sn-2 position of the glycerol backbone. Next, magnesium-dependent phosphatidate phosphatase catalyzes the conversion of phosphatidic acid into diacylglycerol. Last, the enzyme diacylglycerol O-acyltransferase synthesizes triacylglycerol from diacylglycerol and a fatty acyl-CoA.

Proteins
Glycerol-3-phosphate dehydrogenase [NAD(+)], cytoplasmic (GPD1, Q5EA88); Dihydroxyacetone phosphate acyltransferase (GNPAT, A4IF87); Lipin 1 (LPIN1, E1BPE8); Diacylglycerol O-acyltransferase 1 (DGAT1, Q8MK44); 1-acyl-sn-glycerol-3-phosphate acyltransferase alpha (AGPAT1, Q95JH2)

Metabolites
Anteisopentacosanoyl-CoA; Coenzyme A; DG(a-25:0/13:0/0:0); Dihydroxyacetone phosphate; Glycerol 3-phosphate; Hydrogen Ion; Isohexadecanoyl-CoA; LPA(a-25:0/0:0); NAD; NADH; PA(a-25:0/13:0); Phosphate; TG(a-25:0/13:0/i-16:0); Tridecanoyl-CoA; Water

Steps
1. NADH + Dihydroxyacetone phosphate + Hydrogen Ion => NAD + Glycerol 3-phosphate; catalysed by Glycerol-3-phosphate dehydrogenase [NAD(+)], cytoplasmic (GPD1)
2. Anteisopentacosanoyl-CoA + Glycerol 3-phosphate => Coenzyme A + LPA(a-25:0/0:0); catalysed by Dihydroxyacetone phosphate acyltransferase (GNPAT)
3. Transport: LPA(a-25:0/0:0) [Mitochondrial Outer Membrane] => LPA(a-25:0/0:0) [Endoplasmic Reticulum Membrane]
4. LPA(a-25:0/0:0) + Tridecanoyl-CoA => Coenzyme A + PA(a-25:0/13:0); catalysed by 1-acyl-sn-glycerol-3-phosphate acyltransferase alpha (AGPAT1)
5. PA(a-25:0/13:0) + Water => DG(a-25:0/13:0/0:0) + Phosphate; catalysed by Lipin 1 (LPIN1)
6. Isohexadecanoyl-CoA + DG(a-25:0/13:0/0:0) => Coenzyme A + TG(a-25:0/13:0/i-16:0); catalysed by Diacylglycerol O-acyltransferase 1 (DGAT1)

Linked pathways
Glycolysis via Dihydroxyacetone phosphate

References
PMID 8944226

Pathway: De Novo Triacylglycerol Biosynthesis TG(a-25:0/13:0/i-16:0) (SMP0110702, PW111745)